UTP and CTP de novo biosynthesis in an organism or community that the file does not name
Subsystem of Cecum.out.p_ctg.gfa.seq.fa.len.circular.fa.152 (ParkinsonLab/ChickenGIT_modeling), a genome-scale metabolic model of an organism or community that the file does not name. It holds 5 reactions and 3 genes.

reaction | equation | compartment | EC | gene rule | PMID
ATP:UMP phosphotransferase | H+ + ATP + UMP <-> ADP + UDP | cytosol | 2.7.4.22, 2.7.4.14, 2.7.4.5 | Cecum_out_p_ctg_gfa_seq_fa_len_circular__1853453_1854148 | -
ATP:CMP phosphotransferase | H+ + ATP + CMP -> ADP + CDP | cytosol | 2.7.4.22, 2.7.4.14, 2.7.4.5 | Cecum_out_p_ctg_gfa_seq_fa_len_circular__1853453_1854148 or Cecum_out_p_ctg_gfa_seq_fa_len_circular__511281_511919 | -
UTP:ammonia ligase(ADP-forming) | ATP + NH3 + UTP -> 2 H+ + ADP + Phosphate + CTP | cytosol | 6.3.4.2 | Cecum_out_p_ctg_gfa_seq_fa_len_circular__1217215_1215617 | -
UTP:L-glutamine amido-ligase (ADP-forming) | H2O + ATP + L-Glutamine + UTP -> 2 H+ + ADP + Phosphate + L-Glutamate + CTP | cytosol | 6.3.4.2 | Cecum_out_p_ctg_gfa_seq_fa_len_circular__1217215_1215617 | -
ATP:dCMP phosphotransferase | H+ + ATP + dCMP <-> ADP + dCDP | cytosol | 2.7.4.22, 2.7.4.14, 2.7.4.5 | Cecum_out_p_ctg_gfa_seq_fa_len_circular__1853453_1854148 or Cecum_out_p_ctg_gfa_seq_fa_len_circular__511281_511919 | -